pyruvate fermentation to butanol I in an organism or community that the file does not name
Subsystem of BH (cumbof/muODE), a genome-scale metabolic model of an organism or community that the file does not name. It holds 11 reactions and 8 genes.

1. Ethanol:NADP+ oxidoreductase (rxn00536_c0), EC 1.1.1.2
   NADP + Ethanol <=> H+ + NADPH + Acetaldehyde  (cytosol)
   Genes: CP136423_1_1746 or CP136423_1_326 or CP136423_1_3360 or CP136423_1_772 or CP136423_1_954

2. Glycerol:NADP+ oxidoreductase (rxn00765_c0), EC 1.1.1.2
   NADP + Glycerol <=> H+ + NADPH + D-Glyceraldehyde  (cytosol)
   Genes: CP136423_1_1501 or CP136423_1_1746 or CP136423_1_326 or CP136423_1_3360 or CP136423_1_772 or CP136423_1_954

3. butanal:NAD+ oxidoreductase (CoA-acylating) (rxn00869_c0), EC 1.2.1.57
   NAD + CoA + Butanal <=> H+ + NADH + Butyryl-CoA  (cytosol)
   Genes: CP136423_1_326

4. butanal:NADP+ oxidoreductase (CoA-acylating) (rxn00870_c0), EC 1.2.1.57
   NADP + CoA + Butanal <=> H+ + NADPH + Butyryl-CoA  (cytosol)
   Genes: CP136423_1_326

5. (R)-Mevalonate:NADP+ oxidoreductase (rxn01609_c0), EC 1.1.1.2
   NADPH + Mevaldate => NADP + Mevalonic acid  (cytosol)
   Genes: CP136423_1_1746 or CP136423_1_326 or CP136423_1_3360 or CP136423_1_772 or CP136423_1_954

6. indole-3-ethanol:NADP+ oxidoreductase (rxn01939_c0), EC 1.1.1.2
   NADP + Tryptophol <=> H+ + NADPH + Indoleacetaldehyde  (cytosol)
   Genes: CP136423_1_1746 or CP136423_1_326 or CP136423_1_3360 or CP136423_1_772 or CP136423_1_954

7. rxn02527 (rxn02527_c0), EC 1.1.1.-
   H+ + NADH + Butanal <=> NAD + n-Butanol  (cytosol)
   Genes: CP136423_1_1746 or CP136423_1_326 or CP136423_1_3360 or CP136423_1_772 or CP136423_1_954

8. rxn02528 (rxn02528_c0), EC 1.1.1.2
   H+ + NADPH + Butanal <=> NADP + n-Butanol  (cytosol)
   Genes: CP136423_1_1746 or CP136423_1_326 or CP136423_1_3360 or CP136423_1_772 or CP136423_1_954

9. 6-Hydroxyhexanoate:NADP+ oxidoreductase (rxn03546_c0), EC 1.1.1.2
   NADP + 6-Hydroxyhexanoate <=> H+ + NADPH + 6-Oxohexanoate  (cytosol)
   Genes: CP136423_1_1746 or CP136423_1_326 or CP136423_1_3360 or CP136423_1_772 or CP136423_1_954

10. pyruvate ferredoxin oxidoreductase (rxn05938_c0), EC 1.2.7.1
   H+ + CO2 + Acetyl-CoA + 2 Reducedferredoxin <=> Pyruvate + CoA + 2 Oxidizedferredoxin  (cytosol)
   Genes: CP136423_1_370

11. Butyryl-CoA dehydrogenase (Etf complex) (rxn90001_c0), EC 1.3.1.109
   2 NADH + Crotonyl-CoA + 2 Oxidizedferredoxin => 2 NAD + Butyryl-CoA + 2 Reducedferredoxin  (cytosol)
   Genes: CP136423_1_3157

Genes: CP136423_1_1746, CP136423_1_326, CP136423_1_3360, CP136423_1_772, CP136423_1_954, CP136423_1_1501, CP136423_1_370, CP136423_1_3157